peptidoglycan recycling I in an organism or community that the file does not name
Subsystem of GCA_000011065.1 (dienerlab/2026_strain_course), a genome-scale metabolic model of an organism or community that the file does not name. It holds 15 reactions and 19 genes.

- H2O + Chitobiose -> 2 N-Acetyl-D-glucosamine in the cytosol. chitobiose N-acetylglucosaminohydrolase (EC 3.2.1.52), encoded by AE015928_1_1083 or AE015928_1_1662 or AE015928_1_1668 or AE015928_1_2516 or AE015928_1_3256 or AE015928_1_3691 or AE015928_1_3971 or AE015928_1_4451 or AE015928_1_4506 or AE015928_1_467 or AE015928_1_468 or AE015928_1_4799 or AE015928_1_514. KEGG R00022, R06141; MetaNetX MNXR95628.
- Phosphoenolpyruvate + UDP-N-acetylglucosamine -> Phosphate + UDP-N-acetylglucosamine enolpyruvate in the cytosol. Phosphoenolpyruvate:UDP-N-acetyl-D-glucosamine 1-carboxyvinyl-transferase (EC 2.5.1.7), encoded by AE015928_1_2058. KEGG R00660; MetaNetX MNXR105032.
- H+ + NADH + UDP-N-acetylglucosamine enolpyruvate -> NAD + UDP-MurNAc in the cytosol. UDP-N-acetylmuramate:NADP+ oxidoreductase (EC 1.3.1.98), encoded by AE015928_1_1404. MetaNetX MNXR108012.
- H+ + NADPH + UDP-N-acetylglucosamine enolpyruvate -> NADP + UDP-MurNAc in the cytosol. UDP-N-acetylmuramate:NADP+ oxidoreductase (EC 1.3.1.98), encoded by AE015928_1_1404. MetaNetX MNXR105041.
- H2O + GA2 -> LacCer + N-Acetyl-D-chondrosamine in the cytosol. beta-D-Galactosyl-1,4-beta-D-glucosylceramide N-acetylhexosaminohydrolase (EC 3.2.1.52), encoded by AE015928_1_1083 or AE015928_1_1662 or AE015928_1_1668 or AE015928_1_2516 or AE015928_1_3256 or AE015928_1_3691 or AE015928_1_3971 or AE015928_1_4451 or AE015928_1_4506 or AE015928_1_467 or AE015928_1_468 or AE015928_1_4799 or AE015928_1_514. KEGG R03492, R06001; MetaNetX MNXR108207.
- H2O + Globoside -> N-Acetyl-D-chondrosamine + Trihexosylceramide in the cytosol. Trihexosylceramide N-acetylhexosaminohydrolase (EC 3.2.1.52), encoded by AE015928_1_1083 or AE015928_1_1662 or AE015928_1_1668 or AE015928_1_2516 or AE015928_1_3256 or AE015928_1_3691 or AE015928_1_3971 or AE015928_1_4451 or AE015928_1_4506 or AE015928_1_467 or AE015928_1_468 or AE015928_1_4799 or AE015928_1_514. KEGG R04184, R05963; MetaNetX MNXR108717.
- H2O + N-Acetyl-D-galactosamine 6-phosphate <-> Acetate + D-Galactosamine 6-phosphate in the cytosol. N-Acetyl-D-galactosamine 6-phosphate amidohydrolase (EC 3.5.1.25), encoded by AE015928_1_3681 or AE015928_1_693 or AE015928_1_694. KEGG R05168; MetaNetX MNXR109369.
- H2O + GM2 -> N-Acetyl-D-chondrosamine + GM3 in the cytosol. N-Acetyl-D-galactosaminyl-(N-acetylneuraminyl)-D-galactosyl-D- glucosylceramide N-acetylhexosaminohydrolase (EC 3.2.1.52), encoded by AE015928_1_1083 or AE015928_1_1662 or AE015928_1_1668 or AE015928_1_2516 or AE015928_1_3256 or AE015928_1_3691 or AE015928_1_3971 or AE015928_1_4451 or AE015928_1_4506 or AE015928_1_467 or AE015928_1_468 or AE015928_1_4799 or AE015928_1_514. KEGG R04586, R06004; MetaNetX MNXR108983.
- H2O + MurNAc 6-phosphate -> H+ + D-Lactate + N-Acetyl-D-glucosamine 6-phosphate in the cytosol. N-acetylmuramate 6-phosphate hydro-lyase (N-acetyl-D-glucosamine 6-phosphate forming) (EC 4.2.1.126), encoded by AE015928_1_137. KEGG R08555; MetaNetX MNXR95273.
- H2O + N-Acetyl-D-glucosamine 6-phosphate -> Acetate + D-Glucosamine phosphate in the cytosol. N-Acetyl-D-glucosamine-6-phosphate amidohydrolase (EC 3.5.1.25), encoded by AE015928_1_3681 or AE015928_1_693 or AE015928_1_694. KEGG R02059; MetaNetX MNXR95528.
- H2O + Chitobiose -> 2 N-Acetyl-beta-D-glucosamine in the cytosol. chitobiose N-acetylglucosaminohydrolase (EC 3.2.1.52), encoded by AE015928_1_1083 or AE015928_1_1662 or AE015928_1_1668 or AE015928_1_2516 or AE015928_1_3256 or AE015928_1_3691 or AE015928_1_3971 or AE015928_1_4451 or AE015928_1_4506 or AE015928_1_467 or AE015928_1_468 or AE015928_1_4799 or AE015928_1_514.
- H2O + GA2 -> LacCer + N-Acetyl-beta-D-galactosamine in the cytosol. beta-D-Galactosyl-1,4-beta-D-glucosylceramide N-acetylhexosaminohydrolase (EC 3.2.1.52), encoded by AE015928_1_1083 or AE015928_1_1662 or AE015928_1_1668 or AE015928_1_2516 or AE015928_1_3256 or AE015928_1_3691 or AE015928_1_3971 or AE015928_1_4451 or AE015928_1_4506 or AE015928_1_467 or AE015928_1_468 or AE015928_1_4799 or AE015928_1_514.
- H2O + Globoside -> Trihexosylceramide + N-Acetyl-beta-D-galactosamine in the cytosol. Trihexosylceramide N-acetylhexosaminohydrolase (EC 3.2.1.52), encoded by AE015928_1_1083 or AE015928_1_1662 or AE015928_1_1668 or AE015928_1_2516 or AE015928_1_3256 or AE015928_1_3691 or AE015928_1_3971 or AE015928_1_4451 or AE015928_1_4506 or AE015928_1_467 or AE015928_1_468 or AE015928_1_4799 or AE015928_1_514.
- H2O + GM2 -> GM3 + N-Acetyl-beta-D-galactosamine in the cytosol. N-Acetyl-D-galactosaminyl-(N-acetylneuraminyl)-D-galactosyl-D- glucosylceramide N-acetylhexosaminohydrolase (EC 3.2.1.52), encoded by AE015928_1_1083 or AE015928_1_1662 or AE015928_1_1668 or AE015928_1_2516 or AE015928_1_3256 or AE015928_1_3691 or AE015928_1_3971 or AE015928_1_4451 or AE015928_1_4506 or AE015928_1_467 or AE015928_1_468 or AE015928_1_4799 or AE015928_1_514.
- H2O + 2-acetamido-3-O-[(1R)-1-carboxylatoethyl]-2-deoxy-6-O-phosphonato-beta-D-glucopyranose -> D-Lactate + N-Acetyl-D-glucosamine 6-phosphate in the cytosol. N-acetylmuramate 6-phosphate hydro-lyase (N-acetyl-D-glucosamine 6-phosphate forming) (EC 4.2.1.126), encoded by AE015928_1_137.

Genes: AE015928_1_1083, AE015928_1_1662, AE015928_1_1668, AE015928_1_2516, AE015928_1_3256, AE015928_1_3691, AE015928_1_3971, AE015928_1_4451, AE015928_1_4506, AE015928_1_467, AE015928_1_468, AE015928_1_4799, AE015928_1_514, AE015928_1_2058, AE015928_1_3681, AE015928_1_693, AE015928_1_694, AE015928_1_1404, AE015928_1_137